One subsystem of iTZ479_v2 (SBGlab/SBG_GEMs), a genome-scale metabolic model of Thermotoga maritima MSB8: 8 reactions and 9 genes.

1. carbamoyl-phosphate synthase (glutamine-hydrolysing), EC 6.3.5.5
   2 ATP + L-Glutamine + H2O + Bicarbonate -> 2 ADP + Carbamoyl phosphate + L-Glutamate + 2 H+ + Phosphate  (cytoplasm)
   Genes: TM_0558 and TM_0557

2. aspartate carbamoyltransferase, EC 2.1.3.2
   L-Aspartate + Carbamoyl phosphate -> N-Carbamoyl-L-aspartate + H+ + Phosphate  (cytoplasm)
   Genes: TM_1642

3. dihydroorotase, EC 3.5.2.3
   (S)-Dihydroorotate + H2O <-> N-Carbamoyl-L-aspartate + H+  (cytoplasm)
   Genes: TM_0335

4. dihydoorotic acid dehydrogenase
   (S)-Dihydroorotate + NAD+ <-> NADH + Orotate  (cytoplasm)
   Genes: TM_0333 and TM_0334

5. orotate phosphoribosyltransferase, EC 2.4.2.10
   Orotidine 5'-phosphate + Diphosphate <-> Orotate + 5-Phospho-alpha-D-ribose 1-diphosphate  (cytoplasm)
   Genes: TM_0331

6. nucleoside-diphosphate kinase (ATP:CDP), EC 2.7.4.6
   ATP + CDP <-> ADP + CTP  (cytoplasm)

7. orotidine-5'-phosphate decarboxylase, EC 4.1.1.23
   H+ + Orotidine 5'-phosphate -> CO2 + UMP  (cytoplasm)
   Genes: TM_0332

8. uridylate kinase (UMP)
   ATP + UMP -> ADP + UDP  (cytoplasm)
   Genes: TM_1443

Subsystem: Pyrimidine Biosynthesis